One subsystem of 2026097.4 (emmamglass/bacterialvaginosis_interactions), a genome-scale metabolic model of Bifidobacteriaceae bacterium VN002: 3 reactions and 1 gene.
The model file names no subsystems; reactions are grouped by the subsystem or pathway that their identifiers have in BiGG, VMH, KEGG or MetaCyc, so a group may be only a fragment of its pathway.
Identifiers like gvg:HMPREF0421_20841 are KEGG genes, often of other species, which seem to stand in for this genome's matching genes.

1. 2-phenyl-1,3-propanediol monocarbamate:NAD+ oxidoreductase, EC 1.1.1.1
   2-Phenyl-1,3-propanediol monocarbamate + NAD <=> 3-Carbamoyl-2-phenylpropionaldehyde + NADH + H+  (cytosol)
   Genes: gvg:HMPREF0421_20841

2. 4-hydroxy-5-phenyltetrahydro-1,3-oxazin-2-one:NAD+ oxidoreductase, EC 1.1.1.1
   4-Hydroxy-5-phenyltetrahydro-1,3-oxazin-2-one + NAD => 5-Phenyl-1,3-oxazinane-2,4-dione + NADH + H+  (cytosol)
   Genes: gvg:HMPREF0421_20841

3. alcophosphamide:NAD+ oxidoreductase, EC 1.1.1.1
   Aldophosphamide + NADH + H+ <=> Alcophosphamide + NAD  (cytosol)
   Genes: gvg:HMPREF0421_20841

Subsystem: Drug metabolism - cytochrome P450